Organism: Bos taurus
Category: Metabolic
Propagated by homology from PW025901

## Summary
A triglyceride (TG, triacylglycerol, TAG, or triacylglyceride) is an ester derived from glycerol and three fatty acids. Triglycerides are the main constituents of body fat in humans and other animals, as well as vegetable fat. They are also present in the blood to enable the bidirectional transference of adipose fat and blood glucose from the liver, and are a major component of human skin oils. (Wikipedia) De novo biosynthesis of triglycerides is also known as the phosphatidic acid pathway, and it is mainly associated with the liver and adipose tissue. All membrane-localized enzymes are coloured dark green in the image. First, dihydroxyacetone phosphate (or glycerone phosphate) from glycolysis is used by the cytosolic enzyme glycerol-3-phosphate dehydrogenase [NAD(+)] to synthesize sn-glycerol 3-phosphate. Second, the mitochondrial outer membrane enzyme glycerol-3-phosphate acyltransferase esterifies an acyl-group to the sn-1 position of sn-glycerol 3-phosphate to form 1-acyl-sn-glycerol 3-phosphate (lysophosphatidic acid or LPA). The next three steps are localized to the endoplasmic reticulum membrane. The enzyme 1-acyl-sn-glycerol-3-phosphate acyltransferase converts LPA into phosphatidic acid (1,2-diacyl-sn-glycerol 3-phosphate) by esterifying an acyl-group to the sn-2 position of the glycerol backbone. Next, magnesium-dependent phosphatidate phosphatase catalyzes the conversion of phosphatidic acid into diacylglycerol. Last, the enzyme diacylglycerol O-acyltransferase synthesizes triacylglycerol from diacylglycerol and a fatty acyl-CoA.

## Reactions among these elements
1. Dihydroxyacetone phosphate + NADH => Glycerol 3-phosphate + NAD; catalysed by Glycerol-3-phosphate dehydrogenase [NAD(+)], cytoplasmic (GPD1)
2. Docosadienoyl-CoA + Glycerol 3-phosphate => Coenzyme A + LysoPA(22:2(13Z,16Z)/0:0); catalysed by Glycerol-3-phosphate acyltransferase (GNPAT)
3. LysoPA(22:2(13Z,16Z)/0:0) + Docosanoyl-CoA => Coenzyme A + PA(22:2(13Z,16Z)/22:0); catalysed by 1-Acyl-sn-glycerol-3-phosphate acyltransferase
4. PA(22:2(13Z,16Z)/22:0) + Water => DG(22:2(13Z,16Z)/22:0/0:0) + Phosphate; catalysed by Phosphatidate phosphatase
5. DG(22:2(13Z,16Z)/22:0/0:0) + Eicosapentaenoyl-CoA => TG(22:2(13Z,16Z)/22:0/20:5(5Z,8Z,11Z,14Z,17Z)) + Coenzyme A; catalysed by Diacylglycerol O-acyltransferase

## Proteins
Glycerol-3-phosphate dehydrogenase [NAD(+)], cytoplasmic (GPD1, Q5EA88)

## Metabolites
Coenzyme A; DG(22:2(13Z,16Z)/22:0/0:0); Dihydroxyacetone phosphate; Docosadienoyl-CoA; Docosanoyl-CoA; Eicosapentaenoyl-CoA; Glycerol 3-phosphate; Hydrogen Ion; LysoPA(22:2(13Z,16Z)/0:0); NAD; NADH; PA(22:2(13Z,16Z)/22:0); Phosphate; TG(22:2(13Z,16Z)/22:0/20:5(5Z,8Z,11Z,14Z,17Z)); Water

Pathway: De Novo Triacylglycerol Biosynthesis TG(22:2(13Z,16Z)/22:0/20:5(5Z,8Z,11Z,14Z,17Z)) (PW158950)